Biosynthesis of cofactors - Micrococcus yunnanensis
KEGG pathway myu01240
Organism: Micrococcus yunnanensis (Prokaryotes > Bacteria > Actinomycetota > Micrococcus)
Genes are placed on KEGG's reference pathway by orthology. The organism may not use every step.
Only part of this genome's gene assignments is listed here.
Class: Pathway map

[Tetrahydrofolate biosynthesis, GTP => THF (module M00126, complete in this genome)]
Step 1: GTP => Formamidopyrimidine nucleoside triphosphate. GTP + H2O <=> Formamidopyrimidine nucleoside triphosphate (R00428, EC 3.5.4.16). Catalysed by GTP cyclohydrolase IA: folE (M8233_00345).
Step 2: Formamidopyrimidine nucleoside triphosphate => 2,5-Diaminopyrimidine nucleoside triphosphate. Formamidopyrimidine nucleoside triphosphate + H2O <=> 2,5-Diaminopyrimidine nucleoside triphosphate + Formate (R05046, EC 3.5.4.16). Catalysed by GTP cyclohydrolase IA: folE.
Step 3: 2,5-Diaminopyrimidine nucleoside triphosphate <=> 2,5-Diamino-6-(5'-triphosphoryl-3',4'-trihydroxy-2'-oxopentyl)-amino-4-oxopyrimidine (R05048, EC 3.5.4.16). Catalysed by GTP cyclohydrolase IA: folE.
Step 4: 2,5-Diamino-6-(5'-triphosphoryl-3',4'-trihydroxy-2'-oxopentyl)-amino-4-oxopyrimidine => 7,8-Dihydroneopterin 3'-triphosphate. 7,8-Dihydroneopterin 3'-triphosphate + H2O <=> 2,5-Diamino-6-(5'-triphosphoryl-3',4'-trihydroxy-2'-oxopentyl)-amino-4-oxopyrimidine (R04639, EC 3.5.4.16). Catalysed by GTP cyclohydrolase IA: folE.
Step 5: 7,8-Dihydroneopterin 3'-triphosphate => Dihydroneopterin phosphate. Reaction R04638.
Step 6: Dihydroneopterin phosphate => 7,8-Dihydroneopterin. Reaction R04621.
Alternative to steps 5-6: 7,8-Dihydroneopterin 3'-triphosphate => 7,8-Dihydroneopterin. 7,8-Dihydroneopterin 3'-triphosphate + 3 H2O <=> 7,8-Dihydroneopterin + 3 Orthophosphate (R04620, EC 3.1.3.1). Catalysed by alkaline phosphatase D: M8233_07515, M8233_09400.
Step 7: 7,8-Dihydroneopterin => 6-(Hydroxymethyl)-7,8-dihydropterin. 7,8-Dihydroneopterin <=> Glycolaldehyde + 6-(Hydroxymethyl)-7,8-dihydropterin (R03504, EC 4.1.2.25). Catalysed by 7,8-dihydroneopterin aldolase/epimerase/oxygenase: folB (M8233_00355).
Step 8: 6-(Hydroxymethyl)-7,8-dihydropterin => 6-Hydroxymethyl-7,8-dihydropterin diphosphate. ATP + 6-(Hydroxymethyl)-7,8-dihydropterin <=> AMP + 6-Hydroxymethyl-7,8-dihydropterin diphosphate (R03503, EC 2.7.6.3). Catalysed by 2-amino-4-hydroxy-6-hydroxymethyldihydropteridine diphosphokinase: folK (M8233_00360).
Step 9: From the product of step 7: 6-(Hydroxymethyl)-7,8-dihydropterin => Dihydropteroate. 6-(Hydroxymethyl)-7,8-dihydropterin + 4-Aminobenzoate <=> Dihydropteroate + H2O (R03066, EC 2.5.1.15). Catalysed by dihydropteroate synthase: folP (M8233_00350), folP (M8233_07110).
Step 10: From the product of step 8: 6-Hydroxymethyl-7,8-dihydropterin diphosphate => Dihydropteroate. 6-Hydroxymethyl-7,8-dihydropterin diphosphate + 4-Aminobenzoate <=> Diphosphate + Dihydropteroate (R03067, EC 2.5.1.15). Catalysed by dihydropteroate synthase: folP.
Step 11: Dihydropteroate => Dihydrofolate. ATP + Dihydropteroate + L-Glutamate <=> ADP + Orthophosphate + Dihydrofolate (R02237, EC 6.3.2.12, 6.3.2.17). Catalysed by dihydrofolate synthase / folylpolyglutamate synthase: M8233_04695.
Step 12: Dihydrofolate <=> Tetrahydrofolate. Tetrahydrofolate + NAD+ <=> Dihydrofolate + NADH + H+ (R00936, EC 1.5.1.3). Catalysed by dihydrofolate reductase: M8233_08355. Alternatively: Tetrahydrofolate + NADP+ <=> Dihydrofolate + NADPH + H+ (R00939, EC 1.5.1.3). Catalysed by dihydrofolate reductase: M8233_08355.

[Pyrimidine ribonucleotide biosynthesis, UMP => UDP/UTP,CDP/CTP (module M00052, complete in this genome)]
Step 1: UMP <=> UDP. ATP + UMP <=> ADP + UDP (R00158, EC 2.7.4.22). Catalysed by uridylate kinase: pyrH (M8233_03115).
Step 2: UDP <=> UTP. ATP + UDP <=> ADP + UTP (R00156, EC 2.7.4.6). Catalysed by nucleoside-diphosphate kinase: ndk (M8233_04705).
Step 3: UTP => CTP. ATP + UTP + Ammonia <=> ADP + Orthophosphate + CTP (R00571, EC 6.3.4.2). Catalysed by CTP synthase: M8233_06805. Alternatively: ATP + UTP + L-Glutamine + H2O <=> ADP + Orthophosphate + CTP + L-Glutamate (R00573, EC 6.3.4.2). Catalysed by CTP synthase: M8233_06805.
Step 4: CTP <=> CDP. ATP + CDP <=> ADP + CTP (R00570, EC 2.7.4.6). Catalysed by nucleoside-diphosphate kinase: ndk.

[Coenzyme A biosynthesis, pantothenate => CoA (module M00120, complete in this genome)]
Step 1: Pantothenate => D-4'-Phosphopantothenate. ATP + Pantothenate <=> ADP + D-4'-Phosphopantothenate (R03018, EC 2.7.1.33). Catalysed by type I pantothenate kinase: coaA (M8233_08020).
Step 2: D-4'-Phosphopantothenate => (R)-4'-Phosphopantothenoyl-L-cysteine. CTP + D-4'-Phosphopantothenate + L-Cysteine <=> CMP + Diphosphate + (R)-4'-Phosphopantothenoyl-L-cysteine (R04231, EC 6.3.2.5). Catalysed by phosphopantothenoylcysteine decarboxylase / phosphopantothenate---cysteine ligase: coaBC (M8233_05955).
Step 3: (R)-4'-Phosphopantothenoyl-L-cysteine => Pantetheine 4'-phosphate. (R)-4'-Phosphopantothenoyl-L-cysteine <=> Pantetheine 4'-phosphate + CO2 (R03269, EC 4.1.1.36). Catalysed by phosphopantothenoylcysteine decarboxylase / phosphopantothenate---cysteine ligase: coaBC.
Step 4: Pantetheine 4'-phosphate => Dephospho-CoA. ATP + Pantetheine 4'-phosphate <=> Diphosphate + Dephospho-CoA (R03035, EC 2.7.7.3). Catalysed by pantetheine-phosphate adenylyltransferase: coaD (M8233_04165).
Step 5: Dephospho-CoA => CoA. ATP + Dephospho-CoA <=> ADP + CoA (R00130, EC 2.7.1.24). Catalysed by dephospho-CoA kinase: coaE (M8233_05280).

[Adenine ribonucleotide biosynthesis, IMP => ADP,ATP (module M00049, complete in this genome)]
Step 1: IMP => N6-(1,2-Dicarboxyethyl)-AMP. GTP + IMP + L-Aspartate <=> GDP + Orthophosphate + N6-(1,2-Dicarboxyethyl)-AMP (R01135, EC 6.3.4.4). Catalysed by adenylosuccinate synthase: M8233_00870.
Step 2: N6-(1,2-Dicarboxyethyl)-AMP => AMP. N6-(1,2-Dicarboxyethyl)-AMP <=> Fumarate + AMP (R01083, EC 4.3.2.2). Catalysed by adenylosuccinate lyase: purB (M8233_09795).
Step 3: AMP => ADP. ATP + AMP <=> 2 ADP (R00127, EC 2.7.4.3). Catalysed by adenylate kinase: M8233_08105.
Step 4: ADP => ATP. ATP + NDP <=> ADP + Nucleoside triphosphate (R00331, EC 2.7.4.6). Catalysed by nucleoside-diphosphate kinase: ndk.

[Lipoic acid biosynthesis, plants and bacteria, octanoyl-ACP => dihydrolipoyl-E2/H (module M00881, complete in this genome)]
Step 1: Octanoyl-[acp] => [Lipoyl-carrier protein E2]-N6-octanoyl-L-lysine. Octanoyl-[acp] + Lipoyl-carrier protein E2 <=> [Lipoyl-carrier protein E2]-N6-octanoyl-L-lysine + Acyl-carrier protein (R12427, EC 2.3.1.181). Catalysed by lipoyl(octanoyl) transferase: lipB (M8233_06405).
Step 2: [Lipoyl-carrier protein E2]-N6-octanoyl-L-lysine => Enzyme N6-(dihydrolipoyl)lysine. [Lipoyl-carrier protein E2]-N6-octanoyl-L-lysine + [Fe-S] cluster scaffold protein carrying a [4Fe-4S]2+ cluster + 2 S-Adenosyl-L-methionine + 2 Reduced [2Fe-2S] ferredoxin + 8 H+ <=> Enzyme N6-(dihydrolipoyl)lysine + [Fe-S] cluster scaffold protein + 2 Hydrogen sulfide + 4 Fe2+ + 2 L-Methionine + 2 5'-Deoxyadenosine + 2 Oxidized [2Fe-2S] ferredoxin (R12423, EC 2.8.1.8). Catalysed by lipoyl synthase: lipA (M8233_06410).
Step 3: From the substrate of step 1: Octanoyl-[acp] => [Glycine cleavage system H]-N6-octanoyl-L-lysine. Octanoyl-[acp] + Glycine cleavage system H <=> [Glycine cleavage system H]-N6-octanoyl-L-lysine + Acyl-carrier protein (R12428, EC 2.3.1.181). Catalysed by lipoyl(octanoyl) transferase: lipB.
Step 4: [Glycine cleavage system H]-N6-octanoyl-L-lysine => Dihydrolipoylprotein. [Glycine cleavage system H]-N6-octanoyl-L-lysine + [Fe-S] cluster scaffold protein carrying a [4Fe-4S]2+ cluster + 2 S-Adenosyl-L-methionine + 2 Reduced [2Fe-2S] ferredoxin + 8 H+ <=> Dihydrolipoylprotein + [Fe-S] cluster scaffold protein + 2 Hydrogen sulfide + 4 Fe2+ + 2 L-Methionine + 2 5'-Deoxyadenosine + 2 Oxidized [2Fe-2S] ferredoxin (R12424, EC 2.8.1.8). Catalysed by lipoyl synthase: lipA.

[Riboflavin biosynthesis, plants and bacteria, GTP => riboflavin/FMN/FAD (module M00125, partly present)]
Step 1: GTP => 2,5-Diamino-6-(5-phospho-D-ribosylamino)pyrimidin-4(3H)-one. GTP + 4 H2O <=> Formate + 2,5-Diamino-6-(5-phospho-D-ribosylamino)pyrimidin-4(3H)-one + 2 Orthophosphate (R00425, EC 3.5.4.25). Catalysed by 3,4-dihydroxy 2-butanone 4-phosphate synthase / GTP cyclohydrolase II: M8233_05060.
Step 2: 2,5-Diamino-6-(5-phospho-D-ribosylamino)pyrimidin-4(3H)-one => 5-Amino-6-(5'-phosphoribosylamino)uracil. 2,5-Diamino-6-(5-phospho-D-ribosylamino)pyrimidin-4(3H)-one + H2O <=> 5-Amino-6-(5'-phosphoribosylamino)uracil + Ammonia (R03459, EC 3.5.4.26). Catalysed by diaminohydroxyphosphoribosylaminopyrimidine deaminase / 5-amino-6-(5-phosphoribosylamino)uracil reductase: ribD (M8233_05050).
Step 3: 5-Amino-6-(5'-phosphoribosylamino)uracil => 5-Amino-6-(5'-phospho-D-ribitylamino)uracil. 5-Amino-6-(5'-phospho-D-ribitylamino)uracil + NADP+ <=> 5-Amino-6-(5'-phosphoribosylamino)uracil + NADPH + H+ (R03458, EC 1.1.1.193). Catalysed by diaminohydroxyphosphoribosylaminopyrimidine deaminase / 5-amino-6-(5-phosphoribosylamino)uracil reductase: ribD.
Step 4: 5-Amino-6-(5'-phospho-D-ribitylamino)uracil => 5-Amino-6-(1-D-ribitylamino)uracil. Reaction R07280.
Step 5: New starting compound: D-Ribulose 5-phosphate => L-3,4-Dihydroxybutan-2-one 4-phosphate. D-Ribulose 5-phosphate <=> L-3,4-Dihydroxybutan-2-one 4-phosphate + Formate (R07281, EC 4.1.99.12). Catalysed by 3,4-dihydroxy 2-butanone 4-phosphate synthase / GTP cyclohydrolase II: M8233_05060.
Step 6: 5-Amino-6-(1-D-ribitylamino)uracil + L-3,4-Dihydroxybutan-2-one 4-phosphate => 6,7-Dimethyl-8-(D-ribityl)lumazine. 5-Amino-6-(1-D-ribitylamino)uracil + L-3,4-Dihydroxybutan-2-one 4-phosphate <=> 6,7-Dimethyl-8-(D-ribityl)lumazine + 2 H2O + Orthophosphate (R04457, EC 2.5.1.78). Catalysed by 6,7-dimethyl-8-ribityllumazine synthase: ribH (M8233_05065).
Step 7: 6,7-Dimethyl-8-(D-ribityl)lumazine => Riboflavin. 2 6,7-Dimethyl-8-(D-ribityl)lumazine <=> Riboflavin + 5-Amino-6-(1-D-ribitylamino)uracil (R00066, EC 2.5.1.9). Catalysed by riboflavin synthase: M8233_05055.
Step 8: Riboflavin => FMN. ATP + Riboflavin <=> ADP + FMN (R00549, EC 2.7.1.26). Catalysed by riboflavin kinase / FMN adenylyltransferase: M8233_03265.
Step 9: FMN => FAD. ATP + FMN <=> Diphosphate + FAD (R00161, EC 2.7.7.2). Catalysed by riboflavin kinase / FMN adenylyltransferase: M8233_03265.

[Heme biosynthesis, plants and bacteria, glutamate => heme (module M00121, partly present)]
Step 1: L-Glutamate => L-Glutamyl-tRNA(Glu). tRNA(Glu) + L-Glutamate + ATP <=> L-Glutamyl-tRNA(Glu) + Diphosphate + AMP (R05578, EC 6.1.1.17). Catalysed by glutamyl-tRNA synthetase: gluQRS (M8233_01135), gltX (M8233_04055).
Step 2: L-Glutamyl-tRNA(Glu) => (S)-4-Amino-5-oxopentanoate. L-Glutamyl-tRNA(Glu) + NADPH + H+ <=> (S)-4-Amino-5-oxopentanoate + tRNA(Glu) + NADP+ (R04109, EC 1.2.1.70). Catalysed by glutamyl-tRNA reductase: M8233_07280.
Step 3: (S)-4-Amino-5-oxopentanoate => 5-Aminolevulinate. 5-Aminolevulinate <=> (S)-4-Amino-5-oxopentanoate (R02272, EC 5.4.3.8). Catalysed by glutamate-1-semialdehyde 2,1-aminomutase: hemL (M8233_07225).
Step 4: 5-Aminolevulinate => Porphobilinogen. 2 5-Aminolevulinate <=> Porphobilinogen + 2 H2O (R00036, EC 4.2.1.24). Catalysed by porphobilinogen synthase: hemB (M8233_07230).
Step 5: Porphobilinogen => Hydroxymethylbilane. 4 Porphobilinogen + H2O <=> Hydroxymethylbilane + 4 Ammonia (R00084, EC 2.5.1.61). Catalysed by hydroxymethylbilane synthase: hemC (M8233_07255).
Step 6: Hydroxymethylbilane => Uroporphyrinogen III. Reaction R03165.
Step 7: Uroporphyrinogen III => Coproporphyrinogen III. Uroporphyrinogen III <=> Coproporphyrinogen III + 4 CO2 (R03197, EC 4.1.1.37). Catalysed by uroporphyrinogen decarboxylase: hemE (M8233_07275).
Step 8: Coproporphyrinogen III => Protoporphyrinogen IX. Reaction R03220 or R06895.
Step 9: Protoporphyrinogen IX => Protoporphyrin. Protoporphyrinogen IX + 3 Oxygen <=> Protoporphyrin + 3 Hydrogen peroxide (R03222, EC 1.3.3.4). Catalysed by protoporphyrinogen/coproporphyrinogen III oxidase: M8233_07270.
Step 10: Protoporphyrin => Heme. Protoporphyrin + Fe2+ <=> Heme + 2 H+ (R00310, EC 4.98.1.1). Catalysed by protoporphyrin/coproporphyrin ferrochelatase: M8233_07260.

[Menaquinone biosynthesis, chorismate (+ polyprenyl-PP) => menaquinol (module M00116, partly present)]
Step 1: Chorismate <=> Isochorismate (R01717, EC 5.4.4.2). Catalysed by menaquinone-specific isochorismate synthase: M8233_10230.
Step 2: Isochorismate => 2-Succinyl-5-enolpyruvyl-6-hydroxy-3-cyclohexene-1-carboxylate. Isochorismate + 2-Oxoglutarate <=> 2-Succinyl-5-enolpyruvyl-6-hydroxy-3-cyclohexene-1-carboxylate + CO2 (R08165, EC 2.2.1.9). Catalysed by 2-succinyl-5-enolpyruvyl-6-hydroxy-3-cyclohexene-1-carboxylate synthase: menD (M8233_08490).
Step 3: 2-Succinyl-5-enolpyruvyl-6-hydroxy-3-cyclohexene-1-carboxylate => (1R,6R)-6-Hydroxy-2-succinylcyclohexa-2,4-diene-1-carboxylate. Reaction R08166.
Step 4: (1R,6R)-6-Hydroxy-2-succinylcyclohexa-2,4-diene-1-carboxylate => 2-Succinylbenzoate. 2-Succinylbenzoate + H2O <=> (1R,6R)-6-Hydroxy-2-succinylcyclohexa-2,4-diene-1-carboxylate (R04031, EC 4.2.1.113). Catalysed by o-succinylbenzoate synthase: M8233_08500.
Step 5: 2-Succinylbenzoate => 2-Succinylbenzoyl-CoA. ATP + 2-Succinylbenzoate + CoA <=> AMP + Diphosphate + 2-Succinylbenzoyl-CoA (R04030, EC 6.2.1.26). Catalysed by o-succinylbenzoate---CoA ligase: M8233_08570.
Step 6: 2-Succinylbenzoyl-CoA => 1,4-Dihydroxy-2-naphthoyl-CoA. 2-Succinylbenzoyl-CoA <=> 1,4-Dihydroxy-2-naphthoyl-CoA + H2O (R07263, EC 4.1.3.36). Catalysed by naphthoate synthase: M8233_08560.
Step 7: 1,4-Dihydroxy-2-naphthoyl-CoA => 1,4-Dihydroxy-2-naphthoate. Reaction R07262.
Step 8: 1,4-Dihydroxy-2-naphthoate + all-trans-Polyprenyl diphosphate => Demethylmenaquinol. all-trans-Polyprenyl diphosphate + 1,4-Dihydroxy-2-naphthoate <=> Demethylmenaquinol + Diphosphate + CO2 (R10757, EC 2.5.1.74). Catalysed by 1,4-dihydroxy-2-naphthoate polyprenyltransferase: M8233_08575.
Step 9: Demethylmenaquinol => Menaquinol. Demethylmenaquinol + S-Adenosyl-L-methionine <=> Menaquinol + S-Adenosyl-L-homocysteine (R09736, EC 2.1.1.163). Catalysed by demethylmenaquinone methyltransferase / 2-methoxy-6-polyprenyl-1,4-benzoquinol methylase: M8233_10545.

[Siroheme biosynthesis, glutamyl-tRNA => siroheme (module M00846, partly present)]
Step 1: L-Glutamyl-tRNA(Glu) => (S)-4-Amino-5-oxopentanoate. Reaction R04109 (M8233_07280), as in step 2 of module M00121.
Step 2: (S)-4-Amino-5-oxopentanoate => 5-Aminolevulinate. Reaction R02272 (hemL), as in step 3 of module M00121.
Step 3: 5-Aminolevulinate => Porphobilinogen. Reaction R00036 (hemB), as in step 4 of module M00121.
Step 4: Porphobilinogen => Hydroxymethylbilane. Reaction R00084 (hemC), as in step 5 of module M00121.
Step 5: Hydroxymethylbilane => Uroporphyrinogen III. Reaction R03165.
Step 6: Uroporphyrinogen III => Precorrin 2. 2 S-Adenosyl-L-methionine + Uroporphyrinogen III <=> 2 S-Adenosyl-L-homocysteine + Precorrin 2 (R03194, EC 2.1.1.107). Catalysed by uroporphyrin-III C-methyltransferase / precorrin-2 dehydrogenase / sirohydrochlorin ferrochelatase: cobA (M8233_04675).
Step 7: Precorrin 2 => Sirohydrochlorin. Precorrin 2 + NAD+ <=> Sirohydrochlorin + NADH + H+ (R03947, EC 1.3.1.76). Catalysed by uroporphyrin-III C-methyltransferase / precorrin-2 dehydrogenase / sirohydrochlorin ferrochelatase: cobA.
Step 8: Sirohydrochlorin => Siroheme. Siroheme + 2 H+ <=> Fe2+ + Sirohydrochlorin (R02864, EC 4.99.1.4). Catalysed by uroporphyrin-III C-methyltransferase / precorrin-2 dehydrogenase / sirohydrochlorin ferrochelatase: cobA.

[Heme biosynthesis, bacteria, glutamyl-tRNA => coproporphyrin III => heme (module M00926, partly present)]
Step 1: L-Glutamyl-tRNA(Glu) => (S)-4-Amino-5-oxopentanoate. Reaction R04109 (M8233_07280), as in step 2 of module M00121.
Step 2: (S)-4-Amino-5-oxopentanoate => 5-Aminolevulinate. Reaction R02272 (hemL), as in step 3 of module M00121.
Step 3: 5-Aminolevulinate => Porphobilinogen. Reaction R00036 (hemB), as in step 4 of module M00121.
Step 4: Porphobilinogen => Hydroxymethylbilane. Reaction R00084 (hemC), as in step 5 of module M00121.
Step 5: Hydroxymethylbilane => Uroporphyrinogen III. Reaction R03165.
Step 6: Uroporphyrinogen III => Coproporphyrinogen III. Reaction R03197 (hemE), as in step 7 of module M00121.
Step 7: Coproporphyrinogen III => Coproporphyrin III. Coproporphyrinogen III + 3 Oxygen <=> Coproporphyrin III + 3 Hydrogen peroxide (R04178, EC 1.3.3.15). Catalysed by protoporphyrinogen/coproporphyrinogen III oxidase: M8233_07270.
Step 8: Coproporphyrin III => Fe-coproporphyrin III. Fe-coproporphyrin III + 2 H+ <=> Coproporphyrin III + Fe2+ (R11329, EC 4.99.1.9). Catalysed by protoporphyrin/coproporphyrin ferrochelatase: M8233_07260.
Step 9: Fe-coproporphyrin III => Heme. Reaction R11522.

[De novo pyrimidine biosynthesis, glutamine (+ PRPP) => UMP (module M00051, partly present)]
Step 1: L-Glutamine => Carbamoyl phosphate. 2 ATP + L-Glutamine + HCO3- + H2O <=> 2 ADP + Orthophosphate + L-Glutamate + Carbamoyl phosphate (R00575, EC 6.3.5.5). Catalysed by carbamoyl-phosphate synthase large subunit: carB (M8233_05980); carbamoyl-phosphate synthase small subunit: carA (M8233_05985).
Step 2: Carbamoyl phosphate => N-Carbamoyl-L-aspartate. Carbamoyl phosphate + L-Aspartate <=> Orthophosphate + N-Carbamoyl-L-aspartate (R01397, EC 2.1.3.2). Catalysed by aspartate carbamoyltransferase catalytic subunit: M8233_06000.
Step 3: N-Carbamoyl-L-aspartate => (S)-Dihydroorotate. (S)-Dihydroorotate + H2O <=> N-Carbamoyl-L-aspartate (R01993, EC 3.5.2.3). Catalysed by dihydroorotase: M8233_05995.
Step 4: (S)-Dihydroorotate => Orotate. (S)-Dihydroorotate + Quinone <=> Orotate + Hydroquinone (R01868, EC 1.3.5.2). Catalysed by dihydroorotate dehydrogenase: M8233_05815.
Step 5: Orotate + 5-Phospho-alpha-D-ribose 1-diphosphate => Orotidine 5'-phosphate. Orotidine 5'-phosphate + Diphosphate <=> Orotate + 5-Phospho-alpha-D-ribose 1-diphosphate (R01870, EC 2.4.2.10). Catalysed by orotate phosphoribosyltransferase: pyrE (M8233_00740).
Step 6: Orotidine 5'-phosphate => UMP. Orotidine 5'-phosphate <=> UMP + CO2 (R00965, EC 4.1.1.23). Catalysed by orotidine-5'-phosphate decarboxylase: pyrF (M8233_05975).

[Thiamine biosynthesis, prokaryotes, AIR (+ DXP/glycine) => TMP/TPP (module M00895, partly present)]
Step 1: Sulfur-carrier protein => Adenylyl-[sulfur-carrier protein]. Reaction R07459.
Step 2: Adenylyl-[sulfur-carrier protein] => Thiocarboxy-[sulfur-carrier protein]. Reaction R07461.
Step 3: New starting compound: Glycine => Iminoglycine. Glycine + Oxygen <=> Iminoglycine + Hydrogen peroxide (R07463, EC 1.4.3.19). Catalysed by glycine oxidase: M8233_03710.
Step 4: 1-Deoxy-D-xylulose 5-phosphate + Iminoglycine + Thiocarboxy-[sulfur-carrier protein] => 2-[(2R,5Z)-2-Carboxy-4-methylthiazol-5(2H)-ylidene]ethyl phosphate. 1-Deoxy-D-xylulose 5-phosphate + Iminoglycine + Thiocarboxy-[sulfur-carrier protein] <=> 2-[(2R,5Z)-2-Carboxy-4-methylthiazol-5(2H)-ylidene]ethyl phosphate + Sulfur-carrier protein + 2 H2O (R10247, EC 2.8.1.10). Catalysed by thiazole synthase: M8233_03720.
Step 5: 2-[(2R,5Z)-2-Carboxy-4-methylthiazol-5(2H)-ylidene]ethyl phosphate => 2-(2-Carboxy-4-methylthiazol-5-yl)ethyl phosphate. Reaction R09977.
Step 6: New starting compound: Aminoimidazole ribotide => 4-Amino-2-methyl-5-(phosphooxymethyl)pyrimidine. Aminoimidazole ribotide + S-Adenosyl-L-methionine <=> 4-Amino-2-methyl-5-(phosphooxymethyl)pyrimidine + 5'-Deoxyadenosine + L-Methionine + Formate + CO (R03472, EC 4.1.99.17). Catalysed by phosphomethylpyrimidine synthase: thiC (M8233_03685).
Step 7: 4-Amino-2-methyl-5-(phosphooxymethyl)pyrimidine => 4-Amino-5-hydroxymethyl-2-methylpyrimidine diphosphate. ATP + 4-Amino-2-methyl-5-(phosphooxymethyl)pyrimidine <=> ADP + 4-Amino-5-hydroxymethyl-2-methylpyrimidine diphosphate (R04509, EC 2.7.4.7). Catalysed by hydroxymethylpyrimidine/phosphomethylpyrimidine kinase: thiD (M8233_03695).
Step 8: 4-Amino-5-hydroxymethyl-2-methylpyrimidine diphosphate + 2-(2-Carboxy-4-methylthiazol-5-yl)ethyl phosphate => Thiamin monophosphate. 4-Amino-5-hydroxymethyl-2-methylpyrimidine diphosphate + 2-(2-Carboxy-4-methylthiazol-5-yl)ethyl phosphate <=> Thiamin monophosphate + Diphosphate + CO2 (R10712, EC 2.5.1.3). Catalysed by thiamine-phosphate pyrophosphorylase: thiE (M8233_03705).
Step 9: Thiamin monophosphate => Thiamin diphosphate. ATP + Thiamin monophosphate <=> ADP + Thiamin diphosphate (R00617, EC 2.7.4.16). Catalysed by thiamine-monophosphate kinase: M8233_04090.

[NAD biosynthesis, aspartate => quinolinate => NAD (module M00115, partly present)]
Step 1: L-Aspartate => Iminoaspartate. Reaction R00481 or R07410 or R07407.
Step 2: Iminoaspartate => Quinolinate. Quinolinate + 2 H2O + Orthophosphate <=> Iminoaspartate + Glycerone phosphate (R04292, EC 2.5.1.72). Catalysed by quinolinate synthase: nadA (M8233_07500).
Step 3: Quinolinate => Nicotinate D-ribonucleotide. Nicotinate D-ribonucleotide + Diphosphate + CO2 <=> Quinolinate + 5-Phospho-alpha-D-ribose 1-diphosphate (R03348, EC 2.4.2.19). Catalysed by nicotinate-nucleotide pyrophosphorylase (carboxylating): nadC (M8233_07505).
Step 4: Nicotinate D-ribonucleotide => Deamino-NAD+. ATP + Nicotinate D-ribonucleotide <=> Diphosphate + Deamino-NAD+ (R03005, EC 2.7.7.18). Catalysed by nicotinate-nucleotide adenylyltransferase: nadD (M8233_04750).
Step 5: Deamino-NAD+ => NAD+. ATP + Deamino-NAD+ + Ammonia <=> AMP + Diphosphate + NAD+ (R00189, EC 6.3.1.5). Catalysed by NAD+ synthase: nadE (M8233_00730).

[Pantothenate biosynthesis, valine/L-aspartate => pantothenate (module M00119, partly present)]
Step 1: L-Valine <=> 3-Methyl-2-oxobutanoic acid. L-Valine + 2-Oxoglutarate <=> 3-Methyl-2-oxobutanoic acid + L-Glutamate (R01214, EC 2.6.1.42). Catalysed by branched-chain amino acid aminotransferase: M8233_04035.
Step 2: 3-Methyl-2-oxobutanoic acid => 2-Dehydropantoate. 5,10-Methylenetetrahydrofolate + 3-Methyl-2-oxobutanoic acid + H2O <=> Tetrahydrofolate + 2-Dehydropantoate (R01226, EC 2.1.2.11). Catalysed by 3-methyl-2-oxobutanoate hydroxymethyltransferase: panB (M8233_06445).
Step 3: 2-Dehydropantoate => (R)-Pantoate. Reaction R02472.
Step 4: New starting compound: L-Aspartate => beta-Alanine. L-Aspartate <=> beta-Alanine + CO2 (R00489, EC 4.1.1.11). Catalysed by aspartate 1-decarboxylase: M8233_09740.
Step 5: (R)-Pantoate + beta-Alanine => Pantothenate. ATP + (R)-Pantoate + beta-Alanine <=> AMP + Diphosphate + Pantothenate (R02473, EC 6.3.2.1). Catalysed by pantoate--beta-alanine ligase: panC (M8233_00420).

[C1-unit interconversion, prokaryotes (module M00140, partly present)]
Step 1: Tetrahydrofolate => 5,10-Methylenetetrahydrofolate. 5,10-Methylenetetrahydrofolate + Glycine + H2O <=> Tetrahydrofolate + L-Serine (R00945, EC 2.1.2.1). Catalysed by glycine hydroxymethyltransferase: M8233_02115.
Step 2: 5,10-Methylenetetrahydrofolate <=> 5,10-Methenyltetrahydrofolate. 5,10-Methylenetetrahydrofolate + NADP+ <=> 5,10-Methenyltetrahydrofolate + NADPH (R01220, EC 1.5.1.5). Catalysed by methylenetetrahydrofolate dehydrogenase (NADP+) / methenyltetrahydrofolate cyclohydrolase: M8233_02120.
Step 3: 5,10-Methenyltetrahydrofolate <=> 10-Formyltetrahydrofolate. 5,10-Methenyltetrahydrofolate + H2O <=> 10-Formyltetrahydrofolate + H+ (R01655, EC 3.5.4.9). Catalysed by methylenetetrahydrofolate dehydrogenase (NADP+) / methenyltetrahydrofolate cyclohydrolase: M8233_02120.
Step 4: 10-Formyltetrahydrofolate => Tetrahydrofolate. Reaction R00943.

[Further reactions]
Malonyl-[acp] methyl ester => 3-Ketoglutaryl-[acp] methyl ester. Malonyl-[acp] methyl ester + Malonyl-[acyl-carrier protein] <=> 3-Ketoglutaryl-[acp] methyl ester + CO2 + Acyl-carrier protein (R10115, EC 2.3.1.179). Catalysed by 3-oxoacyl-[acyl-carrier-protein] synthase II: fabF (M8233_04330).
3-Ketoglutaryl-[acp] methyl ester => 3-Hydroxyglutaryl-[acp] methyl ester. 3-Ketoglutaryl-[acp] methyl ester + NADPH + H+ <=> 3-Hydroxyglutaryl-[acp] methyl ester + NADP+ (R10116, EC 1.1.1.100). Catalysed by 3-oxoacyl-[acyl-carrier protein] reductase: fabG (M8233_01430), M8233_05480, M8233_05555.
Glutaryl-[acp] methyl ester => 3-Ketopimeloyl-[acp] methyl ester. Glutaryl-[acp] methyl ester + Malonyl-[acyl-carrier protein] <=> 3-Ketopimeloyl-[acp] methyl ester + CO2 + Acyl-carrier protein (R10119, EC 2.3.1.179). Catalysed by 3-oxoacyl-[acyl-carrier-protein] synthase II: fabF.
3-Ketopimeloyl-[acp] methyl ester => 3-Hydroxypimeloyl-[acp] methyl ester. 3-Ketopimeloyl-[acp] methyl ester + NADPH + H+ <=> 3-Hydroxypimeloyl-[acp] methyl ester + NADP+ (R10120, EC 1.1.1.100). Catalysed by 3-oxoacyl-[acyl-carrier protein] reductase: fabG, M8233_05480, M8233_05555.
2-Methoxy-6-all-trans-polyprenyl-1,4-benzoquinol => 5-Methoxy-2-methyl-3-(all-trans-polyprenyl)benzene-1,4-diol. S-Adenosyl-L-methionine + 2-Methoxy-6-all-trans-polyprenyl-1,4-benzoquinol <=> S-Adenosyl-L-homocysteine + 5-Methoxy-2-methyl-3-(all-trans-polyprenyl)benzene-1,4-diol (R09737, EC 2.1.1.201). Catalysed by demethylmenaquinone methyltransferase / 2-methoxy-6-polyprenyl-1,4-benzoquinol methylase: M8233_10545.
N1-(5-Phospho-alpha-D-ribosyl)-5,6-dimethylbenzimidazole => alpha-Ribazole. N1-(5-Phospho-alpha-D-ribosyl)-5,6-dimethylbenzimidazole + H2O <=> alpha-Ribazole + Orthophosphate (R04594, EC 3.1.3.73). Catalysed by ribonuclease H / adenosylcobalamin/alpha-ribazole phosphatase: M8233_04435.
D-Fructose 6-phosphate => D-Mannose 6-phosphate. D-Mannose 6-phosphate <=> D-Fructose 6-phosphate (R00772, EC 5.3.1.8). Catalysed by mannose-6-phosphate isomerase: manA (M8233_02380).
D-Glucose 1-phosphate => UDP-glucose. UTP + D-Glucose 1-phosphate <=> Diphosphate + UDP-glucose (R00289, EC 2.7.7.9). Catalysed by UTP--glucose-1-phosphate uridylyltransferase: galU (M8233_04170).
UDP-glucose => UDP-glucuronate. UDP-glucose + H2O + 2 NAD+ <=> UDP-glucuronate + 2 NADH + 2 H+ (R00286, EC 1.1.1.22). Catalysed by UDPglucose 6-dehydrogenase: M8233_04095.
2-Oxo-3-hydroxy-4-phosphobutanoate <=> O-Phospho-4-hydroxy-L-threonine. O-Phospho-4-hydroxy-L-threonine + 2-Oxoglutarate <=> 2-Oxo-3-hydroxy-4-phosphobutanoate + L-Glutamate (R05085, EC 2.6.1.52). Catalysed by phosphoserine aminotransferase: serC (M8233_01850).
Dethiobiotin => Biotin. Dethiobiotin + Sulfur donor + 2 S-Adenosyl-L-methionine + 2 e- + 2 H+ <=> Biotin + 2 L-Methionine + 2 5'-Deoxyadenosine (R01078, EC 2.8.1.6). Catalysed by biotin synthase: bioB (M8233_00845).
3-Aminopropanal => beta-Alanine. 3-Aminopropanal + NAD+ + H2O <=> beta-Alanine + NADH + H+ (R00904, EC 1.2.1.3). Catalysed by aldehyde dehydrogenase (NAD+): M8233_00245.
Dihydrolipoylprotein => Enzyme N6-(dihydrolipoyl)lysine. Dihydrolipoylprotein + Lipoyl-carrier protein E2 <=> Glycine cleavage system H + Enzyme N6-(dihydrolipoyl)lysine (R12432, EC 2.3.1.204). Catalysed by lipoyl-[GcvH]:protein N-lipoyltransferase: M8233_04880.
D-Ribose 5-phosphate + D-Glyceraldehyde 3-phosphate + L-Glutamine => Pyridoxal phosphate. D-Ribose 5-phosphate + D-Glyceraldehyde 3-phosphate + L-Glutamine <=> Pyridoxal phosphate + L-Glutamate + 3 H2O + Orthophosphate (R10089, EC 4.3.3.6). Catalysed by pyridoxal 5'-phosphate synthase pdxS subunit: pdxS (M8233_09510); pyridoxal 5'-phosphate synthase pdxT subunit: pdxT (M8233_09505).
Chorismate => 4-Amino-4-deoxychorismate. Chorismate + L-Glutamine <=> 4-Amino-4-deoxychorismate + L-Glutamate (R01716, EC 2.6.1.85). Catalysed by para-aminobenzoate synthetase component II: M8233_00090; para-aminobenzoate synthetase: M8233_02910.
4-Amino-4-deoxychorismate => 4-Aminobenzoate. 4-Amino-4-deoxychorismate <=> 4-Aminobenzoate + Pyruvate (R05553, EC 4.1.3.38). Catalysed by 4-amino-4-deoxychorismate lyase: M8233_08970.
Heme => Heme O. Heme + H2O + trans,trans-Farnesyl diphosphate <=> Heme O + Diphosphate (R07411, EC 2.5.1.141). Catalysed by heme o synthase: M8233_05410.
Heme O => Heme A. Heme O + H2O + 2 Acceptor <=> Heme A + 2 Reduced acceptor (R07412, EC 1.17.99.9). Catalysed by heme a synthase: M8233_05415.
GTP => 7,8-Dihydroneopterin 3'-triphosphate. GTP + H2O <=> 7,8-Dihydroneopterin 3'-triphosphate + Formate (R00424, EC 3.5.4.16). Catalysed by GTP cyclohydrolase IA: folE.
4-Methyl-5-(2-phosphooxyethyl)thiazole + 4-Amino-5-hydroxymethyl-2-methylpyrimidine diphosphate => Thiamin monophosphate. 4-Amino-5-hydroxymethyl-2-methylpyrimidine diphosphate + 4-Methyl-5-(2-phosphooxyethyl)thiazole <=> Diphosphate + Thiamin monophosphate (R03223, EC 2.5.1.3). Catalysed by thiamine-phosphate pyrophosphorylase: thiE.
NAD+ => NADP+. ATP + NAD+ <=> ADP + NADP+ (R00104, EC 2.7.1.23). Catalysed by NAD+ kinase: M8233_06825.
Dihydrofolate <=> Folate. Dihydrofolate + NAD+ <=> Folate + NADH + H+ (R02235, EC 1.5.1.3). Catalysed by dihydrofolate reductase: M8233_08355.
Folate => Tetrahydrofolate. Tetrahydrofolate + 2 NAD+ <=> Folate + 2 NADH + 2 H+ (R00937, EC 1.5.1.3). Catalysed by dihydrofolate reductase: M8233_08355.
Tetrahydrofolate <=> THF-L-glutamate. ATP + Tetrahydrofolate + L-Glutamate <=> ADP + Orthophosphate + THF-L-glutamate (R00942, EC 6.3.2.17). Catalysed by dihydrofolate synthase / folylpolyglutamate synthase: M8233_04695.
Folate => Tetrahydrofolate. Tetrahydrofolate + 2 NADP+ <=> Folate + 2 NADPH + 2 H+ (R00940, EC 1.5.1.3). Catalysed by dihydrofolate reductase: M8233_08355.
Dihydrofolate <=> Folate. Dihydrofolate + NADP+ <=> Folate + NADPH + H+ (R02236, EC 1.5.1.3). Catalysed by dihydrofolate reductase: M8233_08355.
4-Amino-5-hydroxymethyl-2-methylpyrimidine => 4-Amino-2-methyl-5-(phosphooxymethyl)pyrimidine. ATP + 4-Amino-5-hydroxymethyl-2-methylpyrimidine <=> ADP + 4-Amino-2-methyl-5-(phosphooxymethyl)pyrimidine (R03471, EC 2.7.1.49). Catalysed by hydroxymethylpyrimidine/phosphomethylpyrimidine kinase: thiD.
Enzyme N6-(dihydrolipoyl)lysine <=> Enzyme N6-(lipoyl)lysine. Enzyme N6-(dihydrolipoyl)lysine + NAD+ <=> Enzyme N6-(lipoyl)lysine + NADH + H+ (R07618, EC 1.8.1.4). Catalysed by dihydrolipoyl dehydrogenase: lpdA (M8233_06385).
Pyridoxal <=> Pyridoxal phosphate. ATP + Pyridoxal <=> ADP + Pyridoxal phosphate (R00174, EC 2.7.1.35). Catalysed by pyridoxine kinase: M8233_01305.
L-Methionine => S-Adenosyl-L-methionine. Orthophosphate + Diphosphate + S-Adenosyl-L-methionine <=> ATP + L-Methionine + H2O (R00177, EC 2.5.1.6). Catalysed by S-adenosylmethionine synthetase: metK (M8233_05950).
Nicotinamide => Nicotinate. Nicotinamide + H2O <=> Nicotinate + Ammonia (R01268, EC 3.5.1.19). Catalysed by nicotinamidase/pyrazinamidase: M8233_03885.
Nicotinate => Nicotinate D-ribonucleotide. Nicotinate D-ribonucleotide + Diphosphate + ADP + Orthophosphate <=> Nicotinate + 5-Phospho-alpha-D-ribose 1-diphosphate + ATP + H2O + H+ (R01724, EC 6.3.4.21). Catalysed by nicotinate phosphoribosyltransferase: M8233_03890.
Pyridoxine <=> Pyridoxine phosphate. ATP + Pyridoxine <=> ADP + Pyridoxine phosphate (R01909, EC 2.7.1.35). Catalysed by pyridoxine kinase: M8233_01305.
Retinol <=> Retinal. Retinol + NAD+ <=> Retinal + NADH + H+ (R02124, EC 1.1.1.105). Catalysed by all-trans-retinol dehydrogenase (NAD+): M8233_04590.
L-Cysteine => [Enzyme]-S-sulfanylcysteine. [Enzyme]-cysteine + L-Cysteine <=> [Enzyme]-S-sulfanylcysteine + L-Alanine (R07460, EC 2.8.1.7). Catalysed by cysteine desulfurase: M8233_07095, M8233_07510.
Octanoic acid => [Lipoyl-carrier protein E2]-N6-octanoyl-L-lysine. ATP + Octanoic acid + Lipoyl-carrier protein E2 <=> [Lipoyl-carrier protein E2]-N6-octanoyl-L-lysine + AMP + Diphosphate (R12429, EC 6.3.1.20). Catalysed by lipoate---protein ligase: M8233_05515.
7,8-Dihydrobiopterin => Tetrahydrobiopterin. Tetrahydrobiopterin + NADP+ <=> 7,8-Dihydrobiopterin + NADPH + H+ (R11765, EC 1.5.1.3). Catalysed by dihydrofolate reductase: M8233_08355.
THF-polyglutamate <=> THF-polyglutamate. ATP + THF-polyglutamate(n) + L-Glutamate <=> ADP + Orthophosphate + THF-polyglutamate(n+1) (R04241, EC 6.3.2.17). Catalysed by dihydrofolate synthase / folylpolyglutamate synthase: M8233_04695.

[Modules complete in this genome]
Tetrahydrofolate biosynthesis, GTP => THF (M00126)
Adenine ribonucleotide biosynthesis, IMP => ADP,ATP (M00049)
Pyrimidine ribonucleotide biosynthesis, UMP => UDP/UTP,CDP/CTP (M00052)
Coenzyme A biosynthesis, pantothenate => CoA (M00120)
Lipoic acid biosynthesis, plants and bacteria, octanoyl-ACP => dihydrolipoyl-E2/H (M00881)
Pyridoxal phosphate biosynthesis, R5P + glyceraldehyde-3P + glutamine => pyridoxal-P (M00916)
